R_gnavus (DriesClose/Validation-PaRMMoSaHN): (R)-cysteate degradation
Organism: an organism or community that the file does not name
7 reactions and 2 genes.

1. L-Aspartate:2-oxoglutarate aminotransferase (rxn00260_c0), EC 2.6.1.1
   2-Oxoglutarate + L-Aspartate <=> L-Glutamate + Oxaloacetate  (cytosol)
   Genes: BPNJPA_14310
   KEGG R00355; MetaNetX MNXR96079

2. L-Phenylalanine:2-oxoglutarate aminotransferase (rxn00493_c0), EC 2.6.1.1, 2.6.1.57, 2.6.1.27
   2-Oxoglutarate + L-Phenylalanine <=> L-Glutamate + Phenylpyruvate  (cytosol)
   Genes: BPNJPA_09290 or BPNJPA_14310
   MetaNetX MNXR102631

3. L-Tyrosine:2-oxoglutarate aminotransferase (rxn00527_c0), EC 2.6.1.1
   2-Oxoglutarate + L-Tyrosine <=> L-Glutamate + p-hydroxyphenylpyruvate  (cytosol)
   Genes: BPNJPA_09290 or BPNJPA_14310
   KEGG R00734; MetaNetX MNXR105000

4. L-Cysteine:2-oxoglutarate aminotransferase (rxn00647_c0), EC 2.6.1.1
   2-Oxoglutarate + L-Cysteine <=> L-Glutamate + Mercaptopyruvate  (cytosol)
   Genes: BPNJPA_14310
   KEGG R00895, R00896; MetaNetX MNXR96990

5. L-Cysteate:2-oxoglutarate aminotransferase (rxn01757_c0), EC 2.6.1.1
   2-Oxoglutarate + L-Cysteate <=> L-Glutamate + 3-Sulfopyruvate  (cytosol)
   Genes: BPNJPA_14310
   KEGG R02433; MetaNetX MNXR95161

6. 3-Sulfino-L-alanine:2-oxoglutarate aminotransferase (rxn01906_c0), EC 2.6.1.1
   2-Oxoglutarate + 3-Sulfinoalanine <=> L-Glutamate + 3-Sulfinopyruvate  (cytosol)
   Genes: BPNJPA_14310
   KEGG R02619; MetaNetX MNXR107620

7. L-erythro-4-Hydroxyglutamate:2-oxoglutarate aminotransferase (rxn15507_c0), EC 2.6.1.1
   2-Oxoglutarate + (2S,4R)-2-amino-4-hydroxypentanedioate <=> L-Glutamate + (2R)-2-hydroxy-4-oxopentanedioate  (cytosol)
   Genes: BPNJPA_14310